L-aspartate degradation III (anaerobic) in an organism or community that the file does not name
Subsystem of Leptolyngbya_sp.O-77 (paromita98/RECONSTRUCTION-OF-GENOME-SCALE-METABOLIC-MODEL), a genome-scale metabolic model of an organism or community that the file does not name. It holds 4 reactions and 3 genes.

1. L-Glutamate:ammonia ligase (ADP-forming), EC 6.3.1.2
   NH3 + ATP + L-Glutamate => Phosphate + H+ + ADP + L-Glutamine  (cytosol)
   Genes: NZ_AP017367_1_2859369_2857960 or NZ_AP017367_1_630445_631713

2. L-Aspartate ammonia-lyase, EC 4.3.1.1
   L-Aspartate => NH3 + Fumarate  (cytosol)
   Genes: NZ_AP017367_1_2391828_2390440

3. glutamine synthetase, putative, EC 6.3.1.2
   NH3 + ATP + Undecaprenyl-diphospho-N-acetylmuramoyl-(N-acetylglucosamine)-L-alanyl-D-glutamyl-L-lysyl-D-alanyl-D-alanine => Phosphate + H+ + ADP + Undecaprenyl-diphospho-N-acetylmuramoyl-(N-acetylglucosamine)-L-alanyl-D-glutaminyl-L-lysyl-D-alanyl-D-alanine  (cytosol)
   Genes: NZ_AP017367_1_2859369_2857960 or NZ_AP017367_1_630445_631713

4. glutamine synthetase, putative, EC 6.3.1.2
   NH3 + ATP + Undecaprenyl-diphospho-N-acetylmuramoyl--N-acetylglucosamine-L-ala-D-glu-meso-2-6-diaminopimeloyl-D-ala-D-ala => Phosphate + H+ + ADP + Undecaprenyl-diphospho-N-acetylmuramoyl-(N-acetylglucosamine)-L-alanyl-D-glutaminyl-meso-2,6-diaminopimeloyl-D-alanyl-D-alanine  (cytosol)
   Genes: NZ_AP017367_1_2859369_2857960 or NZ_AP017367_1_630445_631713

Genes: NZ_AP017367_1_2859369_2857960, NZ_AP017367_1_630445_631713, NZ_AP017367_1_2391828_2390440